Helicobacter_pylori (ecoevolab/modelajemetabolico2026): Oxidative Phosphorylation
Organism: Helicobacter pylori
6 reactions and 8 genes.
The model file names no subsystems; reactions are grouped by the subsystem or pathway that their identifiers have in BiGG, VMH, KEGG or MetaCyc, so a group may be only a fragment of its pathway.

1. L-Lactate dehydrogenase (ubiquinone), EC 1.1.2.3
   L-Lactate + Ubiquinone-8 → Pyruvate + Ubiquinol-8  (cytosol)
   Genes: OW489_RS01175 [WP_000417261_1] and OW489_RS01180 [WP_000867255_1] and OW489_RS01170 [WP_120857710_1]
   MetaNetX MNXR101273

2. L-Lactate dehydrogenase (menaquinone), EC 1.1.2.3
   L-Lactate + Menaquinone 8 → Menaquinol 8 + Pyruvate  (cytosol)
   Genes: OW489_RS01175 [WP_000417261_1] and OW489_RS01180 [WP_000867255_1] and OW489_RS01170 [WP_120857710_1]
   MetaNetX MNXR101275

3. Polyphosphate kinase
   ATP + Phosphate → ADP + Diphosphate  (cytosol)
   Genes: OW489_RS02670 [WP_120856876_1]

4. Polyphosphate kinase
   ATP + Diphosphate → ADP + Inorganic triphosphate  (cytosol)
   Genes: OW489_RS02670 [WP_120856876_1]

5. Quinol monooxygenase (Ubiquinol-8)
   2 O2 + Ubiquinol-8 → 2 H+ + 2 Superoxide anion + Ubiquinone-8  (cytosol)
   Rhea 29175, 29176; MetaNetX MNXR103392

6. Thioredoxin reductase (NADPH), EC 1.6.4.5, 1.8.1.9
   H+ + Nicotinamide adenine dinucleotide phosphate - reduced + Oxidized thioredoxin → Nicotinamide adenine dinucleotide phosphate + Reduced thioredoxin  (cytosol)
   Genes: trxA [WP_000020204_1] and OW489_RS00350 [WP_017283132_1] and trxB [WP_120857048_1] and OW489_RS07180 [WP_120857988_1]
   KEGG R02016; MetaNetX MNXR104766